One subsystem of ZS_bin_9_pep (JianfengLiu1/Biohydrogen_GEMs_iMeta), a genome-scale metabolic model of an organism or community that the file does not name: 6 reactions and 5 genes.
The model file names no subsystems; reactions are grouped by the subsystem or pathway that their identifiers have in BiGG, VMH, KEGG or MetaCyc, so a group may be only a fragment of its pathway.

1. Alanine racemase, EC 5.1.1.1
   L-Alanine <-> D-Alanine  (cytosol)
   Genes: ZS_bin_9_GM001184

2. L-alanine transaminase, EC 2.6.1.2
   2-Oxoglutarate + L-Alanine <-> L-Glutamate + Pyruvate  (cytosol)
   Genes: ZS_bin_9_GM000220

3. Aspartate transaminase, EC 2.6.1.1
   2-Oxoglutarate + L-Aspartate <-> L-Glutamate + Oxaloacetate  (cytosol)
   Genes: ZS_bin_9_GM000220 or ZS_bin_9_GM001564

4. L-asparaginase, EC 3.5.1.1, 3.5.1.38, 3.5.5.4
   L-Asparagine + H2O -> L-Aspartate + Ammonium  (periplasm)
   Genes: ZS_bin_9_GM000301

5. L-asparaginase, EC 3.5.1.1, 3.5.1.38, 3.5.5.4
   L-Asparagine + H2O -> L-Aspartate + Ammonium  (cytosol)
   Genes: ZS_bin_9_GM000301 or ZS_bin_9_GM001491

6. Asparagine synthetase
   L-Aspartate + ATP + Ammonia -> ADP + L-Asparagine + Phosphate  (cytosol)

Subsystem: Alanine and Aspartate Metabolism